374_genome (pavan-kumar-s/community_modelling): anteiso-branched-chain fatty acid biosynthesis
Organism: an organism or community that the file does not name
53 reactions and 6 genes.

1. L-Leucine:2-oxoglutarate aminotransferase, EC 2.6.1.6, 2.6.1.42
   2-Oxoglutarate + L-Leucine <=> L-Glutamate + 4MOP  (cytosol)
   Genes: NODE_4_113640_112609

2. L-Valine:2-oxoglutarate aminotransferase, EC 2.6.1.6, 2.6.1.42
   2-Oxoglutarate + L-Valine <=> L-Glutamate + 3-Methyl-2-oxobutanoate  (cytosol)
   Genes: NODE_4_113640_112609

3. L-Isoleucine:2-oxoglutarate aminotransferase, EC 2.6.1.6, 2.6.1.42
   2-Oxoglutarate + L-Isoleucine <=> L-Glutamate + 3MOP  (cytosol)
   Genes: NODE_4_113640_112609

4. Butyryl-[acyl-carrier protein]:malonyl-CoA C-acyltransferase(decarboxylating, oxoacyl- and enoyl-reducing), EC 1.3.1.9
   H+ + NADH + But-2-enoyl-[acyl-carrier protein] => NAD + Butyryl-ACP  (cytosol)
   Genes: NODE_2_443594_442839 or NODE_1_347557_348477

5. butyryl-[acyl-carrier protein]:malonyl-[acyl-carrier-protein] C-acyltransferase (decarboxylating), EC 2.3.1.179, 2.3.1.41
   H+ + Butyryl-ACP + Malonyl-acyl-carrierprotein- => CO2 + 3-Oxohexanoyl-[acp] + ACP  (cytosol)
   Genes: NODE_2_443594_442839 or NODE_1_346303_347259

6. (3R)-3-Hydroxyhexanoyl-[acyl-carrier-protein]:NADP+ oxidoreductase, EC 2.3.1.85, 2.3.1.86
   NADP + D-3-Hydroxyhexanoyl-[acp] <=> H+ + NADPH + 3-Oxohexanoyl-[acp]  (cytosol)
   Genes: NODE_2_443594_442839 or NODE_1_349491_350231

7. Dodecanoyl-[acyl-carrier protein]:malonyl-CoA C-acyltransferase(decarboxylating, oxoacyl- and enoyl-reducing), EC 1.3.1.9
   H+ + NADH + (2E)-Dodecenoyl-[acp] => NAD + Dodecanoyl-ACP  (cytosol)
   Genes: NODE_2_443594_442839 or NODE_1_347557_348477

8. dodecanoyl-[acyl-carrier-protein]:malonyl-[acyl-carrier-protein] C-acyltransferase (decarboxylating), EC 2.3.1.179, 2.3.1.41
   H+ + Dodecanoyl-ACP + Malonyl-acyl-carrierprotein- => CO2 + 3-oxotetradecanoyl-acp + ACP  (cytosol)
   Genes: NODE_2_443594_442839 or NODE_1_346303_347259

9. (3R)-3-Hydroxytetradecanoyl-[acyl-carrier-protein]:NADP+ oxidoreductase, EC 2.3.1.85, 2.3.1.86
   NADP + HMA <=> H+ + NADPH + 3-oxotetradecanoyl-acp  (cytosol)
   Genes: NODE_2_443594_442839 or NODE_1_349491_350231

10. Dodecanoyl-[acyl-carrier-protein] hydrolase, EC 3.1.2.21
   H2O + Dodecanoyl-ACP => H+ + ACP + ddca  (cytosol)
   Genes: NODE_1_481151_478827

11. (3R)-3-Hydroxybutanoyl-[acyl-carrier-protein] hydro-lyase, EC 2.3.1.85, 2.3.1.86
   D-3-Hydroxyhexanoyl-[acp] <=> H2O + (2E)-Hexenoyl-[acp]  (cytosol)
   Genes: NODE_2_443594_442839

12. Hexanoyl-[acyl-carrier protein]:malonyl-CoA C-acyltransferase(decarboxylating, oxoacyl- and enoyl-reducing), EC 1.3.1.9
   H+ + NADH + (2E)-Hexenoyl-[acp] => NAD + Hexanoyl-ACP  (cytosol)
   Genes: NODE_2_443594_442839 or NODE_1_347557_348477

13. hexanoyl-[acyl-carrier protein]:malonyl-[acyl-carrier-protein] C-acyltransferase (decarboxylating), EC 2.3.1.179, 2.3.1.41
   H+ + Hexanoyl-ACP + Malonyl-acyl-carrierprotein- => CO2 + 3-oxooctanoyl-acp + ACP  (cytosol)
   Genes: NODE_2_443594_442839 or NODE_1_346303_347259

14. (3R)-3-Hydroxyoctanoyl-[acyl-carrier-protein]:NADP+ oxidoreductase, EC 2.3.1.85, 2.3.1.86
   NADP + (R)-3-Hydroxyoctanoyl-[acyl-carrier protein] <=> H+ + NADPH + 3-oxooctanoyl-acp  (cytosol)
   Genes: NODE_2_443594_442839 or NODE_1_349491_350231

15. Hexanoyl-[acyl-carrier protein]:oxoacyl- and enoyl-reducing and thioester-hydrolysing), EC 2.3.1.86, 2.3.1.85
   H+ + NADPH + (2E)-Hexenoyl-[acp] => NADP + Hexanoyl-ACP  (cytosol)
   Genes: NODE_2_443594_442839

16. (3R)-3-Hydroxypalmitoyl-[acyl-carrier-protein] hydro-lyase, EC 2.3.1.85, 2.3.1.86
   R-3-hydroxypalmitoyl-acyl-carrierprotein- <=> H2O + (2E)-Hexadecenoyl-[acp]  (cytosol)
   Genes: NODE_2_443594_442839

17. Hexadecanoyl-[acyl-carrier protein]:malonyl-CoA C-acyltransferase(decarboxylating, oxoacyl- and enoyl-reducing), EC 1.3.1.9
   H+ + NADH + (2E)-Hexadecenoyl-[acp] => NAD + hexadecanoyl-acp  (cytosol)
   Genes: NODE_2_443594_442839 or NODE_1_347557_348477

18. Hexadecanoyl-[acyl-carrier protein:malonyl-CoA C-acyltransferase(decarboxylating, oxoacyl- and enoyl-reducing and thioester-hydrolysing), EC 2.3.1.86, 2.3.1.85
   H+ + NADPH + (2E)-Hexadecenoyl-[acp] => NADP + hexadecanoyl-acp  (cytosol)
   Genes: NODE_2_443594_442839

19. trans hexadecenoyl-[acp] reductase, EC 1.3.1.9
   H+ + NADH + (2E)-Hexadecenoyl-[acp] => NAD + Palmitoyl-ACP  (cytosol)
   Genes: NODE_1_347557_348477

20. (3R)-3-Hydroxybutanoyl-[acyl-carrier-protein] hydro-lyase, EC 2.3.1.85, 2.3.1.86
   (R)-3-Hydroxyoctanoyl-[acyl-carrier protein] => H2O + (2E)-Octenoyl-[acp]  (cytosol)
   Genes: NODE_2_443594_442839

21. Octanoyl-[acyl-carrier protein]:malonyl-CoA C-acyltransferase(decarboxylating, oxoacyl- and enoyl-reducing), EC 1.3.1.9
   H+ + NADH + (2E)-Octenoyl-[acp] => NAD + Octanoyl-ACP  (cytosol)
   Genes: NODE_2_443594_442839 or NODE_1_347557_348477

22. Octanoyl-[acyl-carrier protein]:malonyl-[acyl-carrier-protein] C-acyltransferase (decarboxylating), EC 2.3.1.179, 2.3.1.41
   H+ + Octanoyl-ACP + Malonyl-acyl-carrierprotein- => CO2 + 3-oxodecanoyl-acp + ACP  (cytosol)
   Genes: NODE_2_443594_442839 or NODE_1_346303_347259

23. (3R)-3-Hydroxydecanoyl-[acyl-carrier-protein]:NADP+ oxidoreductase, EC 2.3.1.85, 2.3.1.86
   H+ + NADPH + 3-oxodecanoyl-acp => NADP + (R)-3-Hydroxydecanoyl-[acyl-carrier protein]  (cytosol)
   Genes: NODE_2_443594_442839 or NODE_1_349491_350231

24. (3R)-3-Hydroxybutanoyl-[acyl-carrier-protein] hydro-lyase, EC 2.3.1.85, 2.3.1.86
   (R)-3-Hydroxydecanoyl-[acyl-carrier protein] <=> H2O + (2E)-Decenoyl-[acp]  (cytosol)
   Genes: NODE_2_443594_442839

25. Decanoyl-[acyl-carrier protein]:malonyl-CoA C-acyltransferase(decarboxylating, oxoacyl- and enoyl-reducing), EC 1.3.1.9
   H+ + NADH + (2E)-Decenoyl-[acp] => NAD + Decanoyl-ACP  (cytosol)
   Genes: NODE_2_443594_442839 or NODE_1_347557_348477

26. Decanoyl-[acyl-carrier protein]:malonyl-[acyl-carrier-protein] C-acyltransferase (decarboxylating), EC 2.3.1.179, 2.3.1.41
   H+ + Decanoyl-ACP + Malonyl-acyl-carrierprotein- => CO2 + 3-oxododecanoyl-acp + ACP  (cytosol)
   Genes: NODE_2_443594_442839 or NODE_1_346303_347259

27. (3R)-3-Hydroxydodecanoyl-[acyl-carrier-protein]:NADP+ oxidoreductase, EC 2.3.1.85, 2.3.1.86
   NADP + D-3-Hydroxydodecanoyl-[acp] <=> H+ + NADPH + 3-oxododecanoyl-acp  (cytosol)
   Genes: NODE_2_443594_442839 or NODE_1_349491_350231

28. fatty-acyl-ACP hydrolase, EC 3.1.2.14
   H2O + Decanoyl-ACP => H+ + ACP + Decanoate  (cytosol)

29. Decanoyl-[acyl-carrier protein]:malonyl-CoA C-acyltransferase(decarboxylating, oxoacyl- and enoyl-reducing and thioester-hydrolysing), EC 2.3.1.86, 2.3.1.85
   H+ + NADPH + (2E)-Decenoyl-[acp] => NADP + Decanoyl-ACP  (cytosol)
   Genes: NODE_2_443594_442839

30. fatty-acyl-ACP hydrolase, EC 3.1.2.14
   H2O + Octanoyl-ACP => H+ + ACP + octanoate  (cytosol)

31. Octanoyl-[acyl-carrier protein]:malonyl-CoA C-acyltransferase(decarboxylating, oxoacyl- and enoyl-reducing and thioester-hydrolysing), EC 2.3.1.86, 2.3.1.85
   H+ + NADPH + (2E)-Octenoyl-[acp] => NADP + Octanoyl-ACP  (cytosol)
   Genes: NODE_2_443594_442839

32. (3R)-3-Hydroxypalmitoyl-[acyl-carrier-protein] hydro-lyase, EC 2.3.1.85, 2.3.1.86
   HMA <=> H2O + (2E)-Tetradecenoyl-[acp]  (cytosol)
   Genes: NODE_2_443594_442839

33. Tetradecanoyl-[acyl-carrier protein]:malonyl-CoA C-acyltransferase(decarboxylating, oxoacyl- and enoyl-reducing), EC 1.3.1.9
   H+ + NADH + (2E)-Tetradecenoyl-[acp] => NAD + Myristoyl-ACP  (cytosol)
   Genes: NODE_2_443594_442839 or NODE_1_347557_348477

34. Tetradecanoyl-[acyl-carrier protein]:malonyl-[acyl-carrier-protein] C-acyltransferase (decarboxylating), EC 2.3.1.179, 2.3.1.41
   H+ + Myristoyl-ACP + Malonyl-acyl-carrierprotein- => CO2 + 3-oxohexadecanoyl-acp + ACP  (cytosol)
   Genes: NODE_2_443594_442839 or NODE_1_346303_347259

35. (3R)-3-Hydroxypalmitoyl-[acyl-carrier-protein]:NADP+ oxidoreductase, EC 2.3.1.85, 2.3.1.86
   NADP + R-3-hydroxypalmitoyl-acyl-carrierprotein- <=> H+ + NADPH + 3-oxohexadecanoyl-acp  (cytosol)
   Genes: NODE_2_443594_442839 or NODE_1_349491_350231

36. fatty-acyl-ACP hydrolase, EC 3.1.2.14
   H2O + Myristoyl-ACP => H+ + ACP + Myristic acid  (cytosol)

37. Tetradecanoyl-[acyl-carrier protein]:malonyl-CoA C-acyltransferase(decarboxylating, oxoacyl- and enoyl-reducing and thioester-hydrolysing), EC 2.3.1.86, 2.3.1.85
   H+ + NADPH + (2E)-Tetradecenoyl-[acp] => NADP + Myristoyl-ACP  (cytosol)
   Genes: NODE_2_443594_442839

38. (3R)-3-Hydroxybutanoyl-[acyl-carrier protein]:NADP+ oxidoreductase, EC 2.3.1.85, 2.3.1.86
   NADP + (R)-3-Hydroxybutanoyl-[acyl-carrier protein] <=> H+ + NADPH + Acetoacetyl-ACP  (cytosol)
   Genes: NODE_2_443594_442839 or NODE_1_349491_350231

39. Acyl-[acyl-carrier-protein]:malonyl-[acyl-carrier-protein] C-acyltransferase (decarboxylating), EC 2.3.1.179, 2.3.1.41
   H+ + Malonyl-acyl-carrierprotein- + Acetyl-ACP => CO2 + Acetoacetyl-ACP + ACP  (cytosol)
   Genes: NODE_2_443594_442839 or NODE_1_346303_347259

40. Dodecanoyl-[acyl-carrier protein]: malonyl-CoA C-acyltransferase(decarboxylating, oxoacyl- and enoyl-reducing and thioester-hydrolysing), EC 2.3.1.86, 2.3.1.85
   H+ + NADPH + (2E)-Dodecenoyl-[acp] => NADP + Dodecanoyl-ACP  (cytosol)
   Genes: NODE_2_443594_442839

41. acyl-[acyl-carrier-protein]:NAD+ oxidoreductase, EC 1.3.1.9
   H+ + NADH + trans-2,3-Dehydroacyl-[acyl-carrier protein] => NAD + Acyl-[acyl-carrier protein]  (cytosol)
   Genes: NODE_1_347557_348477

42. rxn07579, EC 1.3.1.9
   H+ + NADH + (2E)-Octadecenoyl-[acp] => NAD + Stearoyl-[acyl-carrier protein]  (cytosol)
   Genes: NODE_1_347557_348477

43. RXN-9548, EC 3.1.2.14
   H2O + Stearoyl-[acyl-carrier protein] => H+ + ACP + ocdca  (cytosol)

44. 3-oxoacyl-[acyl-carrier-protein] reductase (n-C12:1), EC 1.1.1.100
   H+ + NADPH + 3-oxo-cis-dodec-5-enoyl-[acyl-carrier protein] <=> NADP + (R)-3-hydroxy-cis-dodec-5-enoyl-[acyl-carrier protein]  (cytosol)
   Genes: NODE_1_349491_350231

45. 3-oxoacyl-[acyl-carrier-protein] reductase (n-C14:1), EC 1.1.1.100
   H+ + NADPH + 3-oxo-cis-myristol-7-eoyl-[acyl-carrier protein] <=> NADP + (R)-3-hydroxy-cis-myristol-7-eoyl-[acyl-carrier protein]  (cytosol)
   Genes: NODE_1_349491_350231

46. 3-oxoacyl-[acyl-carrier-protein] reductase (n-C16:1), EC 1.1.1.100
   H+ + NADPH + 3-oxo-cis-palm-9-eoyl-[acyl-carrier protein] <=> NADP + (R)-3-hydroxy-cis-palm-9-eoyl-[acyl-carrier protein]  (cytosol)
   Genes: NODE_1_349491_350231

47. 3-oxoacyl-[acyl-carrier-protein] reductase (n-C18:0), EC 1.1.1.100
   H+ + NADPH + 3-Oxooctadecanoyl-[acyl-carrier protein] <=> NADP + R-3-Hydroxyoctadecanoyl-acyl-carrierprotein-  (cytosol)
   Genes: NODE_1_349491_350231

48. 3-oxoacyl-[acyl-carrier-protein] reductase (n-C18:1), EC 1.1.1.100
   H+ + NADPH + 3-oxo-cis-vacc-11-enoyl-[acyl-carrier protein] <=> NADP + (R)-3-hydroxy-cis-vacc-11-enoyl-[acyl-carrier protein]  (cytosol)
   Genes: NODE_1_349491_350231

49. enoyl-[acyl-carrier-protein] reductase (NADH) (n-C12:1), EC 1.3.1.9
   H+ + NADH + trans-3-cis-5-dodecenoyl-[acyl-carrier protein] <=> NAD + cis-dodec-5-enoyl-[acyl-carrier protein]  (cytosol)
   Genes: NODE_1_347557_348477

50. enoyl-[acyl-carrier-protein] reductase (NADH) (n-C14:1), EC 1.3.1.9
   H+ + NADH + trans-3-cis-7-myristoleoyl-[acyl-carrier protein] <=> NAD + Tetradecenoyl-ACP  (cytosol)
   Genes: NODE_1_347557_348477

51. enoyl-[acyl-carrier-protein] reductase (NADH) (n-C16:1), EC 1.3.1.9
   H+ + NADH + trans-3-cis-9-palmitoleoyl-[acyl-carrier protein] <=> NAD + Hexadecenoyl-ACP  (cytosol)
   Genes: NODE_1_347557_348477

52. enoyl-[acyl-carrier-protein] reductase (NADH) (n-C18:1), EC 1.3.1.9
   H+ + NADH + trans-3-cis-11-vacceoyl-[acyl-carrier protein] <=> NAD + Octadecenoyl-ACP  (cytosol)
   Genes: NODE_1_347557_348477

53. fatty-acyl-ACP hydrolase, EC 3.1.2.14
   H2O + Octadecanoyl-ACP => H+ + ACP + ocdca  (cytosol)